Sterol Biosynthesis in Limosilactobacillus reuteri
Subsystem of Lreu_ca_0531 (Lactobacillus_reuteri_MM41A_GEM), a genome-scale metabolic model of Limosilactobacillus reuteri. It holds 7 reactions and 4 genes.
The model file names no subsystems; reactions are grouped by the subsystem or pathway that their identifiers have in BiGG, VMH, KEGG or MetaCyc, so a group may be only a fragment of its pathway.

- 2 H+ + Hydroxymethylglutaryl CoA C27H39N7O20P3S + 2 NADPH -> CoA + R Mevalonate + 2 NADP+ in the cytosol. Hydroxymethylglutaryl CoA reductase (ir) (EC 1.1.1.34), encoded by G_MBLCLPDI_00223.
- ATP + R Mevalonate -> R 5 Phosphomevalonate + ADP + H+ in the cytosol. Mevalonate kinase  atp (EC 2.7.1.36), encoded by G_MBLCLPDI_01002.
- R 5 Phosphomevalonate + ATP -> R 5 Diphosphomevalonate + ADP in the cytosol. Phosphomevalonate kinase (EC 2.7.4.2), encoded by G_MBLCLPDI_01000.
- R 5 Diphosphomevalonate + ATP -> ADP + CO2 + Isopentenyl diphosphate + Phosphate in the cytosol. Diphosphomevalonate decarboxylase (EC 4.1.1.33), encoded by G_MBLCLPDI_01001.
- CTP + R Mevalonate -> R 5 Phosphomevalonate + CDP + H+ in the cytosol. Mevalonate kinase  ctp (EC 2.7.1.36), encoded by G_MBLCLPDI_01002.
- GTP + R Mevalonate -> R 5 Phosphomevalonate + GDP + H+ in the cytosol. Mevalonate kinase  gtp (EC 2.7.1.36), encoded by G_MBLCLPDI_01002.
- R Mevalonate + UTP -> R 5 Phosphomevalonate + H+ + UDP in the cytosol. Mevalonate kinase  utp (EC 2.7.1.36), encoded by G_MBLCLPDI_01002.